hypothetical_demethylation_iNovo (GLBRC/iNovo): Lysine biosynthesis
Organism: an organism or community that the file does not name
9 reactions and 11 genes.
The model file names no subsystems; reactions are grouped by the subsystem or pathway that their identifiers have in BiGG, VMH, KEGG or MetaCyc, so a group may be only a fragment of its pathway.

- N-Succinyl-LL-2,6-diaminoheptanedioate + H2O => Succinate + LL-2,6-Diaminoheptanedioate in the cytosol. N-Succinyl-LL-2,6-diaminoheptanedioate amidohydrolase, encoded by Saro_0581.
- LL-2,6-Diaminoheptanedioate <=> meso-2,6-Diaminoheptanedioate in the cytosol. LL-2,6-Diaminoheptanedioate 2-epimerase, encoded by Saro_1402.
- meso-2,6-Diaminoheptanedioate => Lysine + CO2 in the cytosol. meso-2,6-diaminoheptanedioate carboxy-lyase, encoded by Saro_2337 or Saro_2675.
- ATP + UDP-N-acetylmuramoyl-L-alanyl-D-glutamate + meso-2,6-Diaminoheptanedioate => ADP + Orthophosphate + UDP-N-acetylmuramoyl-L-alanyl-gamma-D-glutamyl-meso-2,6-diaminopimelate in the cytosol. UDP-N-acetylmuramoyl-L-alanyl-D-glutamate:(L)-meso-2,6-diaminoheptanedioate gamma-ligase (ADP-forming), encoded by Saro_1128.
- ATP + UDP-N-acetylmuramoyl-L-alanyl-gamma-D-glutamyl-meso-2,6-diaminopimelate + D-Alanyl-D-alanine => ADP + Orthophosphate + UDP-N-acetylmuramoyl-L-alanyl-D-glutamyl-6-carboxy-L-lysyl-D-alanyl-D-alanine in the cytosol. UDP-N-acetylmuramoyl-L-alanyl-D-glutamyl-meso-2,6-diaminoheptanedioate:D-alanyl-D-alanine ligase(ADP-forming), encoded by Saro_1129.
- N-Succinyl-LL-2,6-diaminoheptanedioate + 2-Oxoglutarate <=> N-Succinyl-2-L-amino-6-oxoheptanedioate + L-glutamate in the cytosol. N-Succinyl-L-2,6-diaminoheptanedioate:2-oxoglutarate amino-transferase, encoded by Saro_3141.
- L-Aspartate 4-semialdehyde + Pyruvate => (2S,4S)-4-Hydroxy-2,3,4,5-tetrahydrodipicolinate + H2O in the cytosol. L-aspartate-4-semialdehyde hydro-lyase, encoded by Saro_1443 or Saro_3897.
- (2S,4S)-4-Hydroxy-2,3,4,5-tetrahydrodipicolinate + NADH + H+ => 2,3,4,5-Tetrahydrodipicolinate + NAD+ + H2O in the cytosol. 2,3,4,5-tetrahydrodipicolinate:NAD+ 4-oxidoreductase, encoded by Saro_0004.
- Succinyl-CoA + 2,3,4,5-Tetrahydrodipicolinate + H2O => CoA + N-Succinyl-2-L-amino-6-oxoheptanedioate in the cytosol. Succinyl-CoA:2,3,4,5-tetrahydropyridine-2,6-dicarboxylate N-succinyltransferase, encoded by Saro_1835.